One subsystem of EMBL GEMs Aliivibrio salmonicida LFI1238, a genome-scale metabolic model of Aliivibrio salmonicida LFI1238: 15 reactions and 14 genes.
The model file names no subsystems; reactions are grouped by the subsystem or pathway that their identifiers have in BiGG, VMH, KEGG or MetaCyc, so a group may be only a fragment of its pathway.

- Allantoate + H2O ⇌ (-)-Ureidoglycolate + Urea in the cytosol. Allantoate amidinohydrolase  reversible (EC 3.5.3.4), no gene assigned.
- ATP + Alpha-D-Ribose 5-phosphate ⇌ AMP + H+ + 5-Phospho-alpha-D-ribose 1-diphosphate in the cytosol. Phosphoribosylpyrophosphate synthetase (EC 2.7.6.1), encoded by WP_023603623.1.
- ATP + 5-Phospho-alpha-D-ribose 1-diphosphate → Diphosphate + 1-(5-Phosphoribosyl)-ATP in the cytosol. ATP phosphoribosyltransferase (EC 2.4.2.17), encoded by WP_012549878.1.
- H2O + 1-(5-Phosphoribosyl)-ATP → H+ + Diphosphate + 1-(5-Phosphoribosyl)-AMP in the cytosol. Phosphoribosyl-ATP pyrophosphatase (EC 3.6.1.31), encoded by WP_012549885.1.
- H2O + 1-(5-Phosphoribosyl)-AMP → 1-(5-Phosphoribosyl)-5-[(5-phosphoribosylamino)methylideneamino]imidazole-4-carboxamide in the cytosol. Phosphoribosyl-AMP cyclohydrolase (EC 3.5.4.19), encoded by WP_012549885.1.
- 1-(5-Phosphoribosyl)-5-[(5-phosphoribosylamino)methylideneamino]imidazole-4-carboxamide ⇌ 5-[(5-phospho-1-deoxyribulos-1-ylamino)methylideneamino]-1-(5-phosphoribosyl)imidazole-4-carboxamide in the cytosol. 1-(5-phosphoribosyl)-5-[(5-phosphoribosylamino)methylideneamino)imidazole-4-carboxamide isomerase (EC 5.3.1.16), encoded by WP_012549883.1.
- L-Glutamine + 5-[(5-phospho-1-deoxyribulos-1-ylamino)methylideneamino]-1-(5-phosphoribosyl)imidazole-4-carboxamide → 5-Amino-1-(5-Phospho-D-ribosyl)imidazole-4-carboxamide + D-erythro-1-(Imidazol-4-yl)glycerol 3-phosphate + L-Glutamate + H+ in the cytosol. Imidazole-glycerol-3-phosphate synthase (EC 4.1.3.-), encoded by WP_012549882.1 and WP_012549884.1.
- D-erythro-1-(Imidazol-4-yl)glycerol 3-phosphate → H2O + 3-(Imidazol-4-yl)-2-oxopropyl phosphate in the cytosol. Imidazoleglycerol-phosphate dehydratase (EC 4.2.1.19), encoded by WP_012549881.1.
- L-Glutamate + 3-(Imidazol-4-yl)-2-oxopropyl phosphate → 2-Oxoglutarate + L-Histidinol phosphate in the cytosol. Histidinol-phosphate transaminase (EC 2.6.1.9), encoded by WP_012549880.1.
- H2O + L-Histidinol phosphate → L-Histidinol + Phosphate in the cytosol. Histidinol-phosphatase (EC 3.1.3.15), encoded by WP_012549881.1.
- H2O + L-Histidinol + 2 NAD+ → 3 H+ + L-Histidine + 2 NADH in the cytosol. Histidinol dehydrogenase (EC 1.1.1.23), encoded by WP_012549879.1.
- L-Histidine → Ammonium + Urocanate in the cytosol. Histidase r (EC 4.3.1.3), encoded by WP_012550628.1 or WP_012552012.1.
- H2O + Urocanate → 4-Imidazolone-5-propanoate in the cytosol. Urocanase (EC 4.2.1.49), encoded by WP_012552011.1.
- H2O + 4-Imidazolone-5-propanoate → H+ + N-Formimidoyl-L-glutamate in the cytosol. Imidazolonepropionase (EC 3.5.2.7), encoded by WP_012552009.1.
- H+ + H2O + N-Formimidoyl-L-glutamate → L-Glutamate + Formamide in the cytosol. Formimidoylglutamase (EC 3.5.3.8), encoded by WP_012552010.1.

Subsystem: Histidine metabolism